Path2Models BMID000000142788: Folate biosynthesis
Organism: Bordetella bronchiseptica 253
21 reactions and 14 genes.
The model assigns no subsystems; reactions are grouped by the KEGG pathway of their KEGG reaction, so a group may be only a fragment of its pathway. Arrows are two-way because the pipeline did not curate directions.

1. dihydrofolate:NAD+ oxidoreductase (MNXR14999_i), EC 1.5.1.3
   H(+) + NADH(2-) + folate <-> dihydrofolate(2-) + NAD(+)  (intracellular)
   Genes: BN112_2571

2. 5,6,7,8-tetrahydrofolate:NAD+ oxidoreductase (MNXR14705_i), EC 1.5.1.3
   H(+) + NADH(2-) + dihydrofolate(2-) <-> (6S)-5,6,7,8-tetrahydrofolate + NAD(+)  (intracellular)
   Genes: BN112_2571

3. 5,6,7,8-tetrahydrofolate:NAD+ oxidoreductase (MNXR14706_i), EC 1.5.1.3
   2 H(+) + 2 NADH(2-) + folate <-> (6S)-5,6,7,8-tetrahydrofolate + 2 NAD(+)  (intracellular)
   Genes: BN112_2571

4. 5,6,7,8-tetrahydrofolate:NADP+ oxidoreductase (MNXR1561_i), EC 1.5.1.3
   H(+) + dihydrofolate(2-) + NADPH <-> NADP(+) + (6S)-5,6,7,8-tetrahydrofolate  (intracellular)
   Genes: BN112_2571

5. dihydrofolate:NADP+ oxidoreductase (MNXR2269_i), EC 1.5.1.3
   H(+) + NADPH + folate <-> dihydrofolate(2-) + NADP(+)  (intracellular)
   Genes: BN112_2571

6. 7,8-dihydropteroate:L-glutamate ligase (ADP-forming) (MNXR32670_i), EC 6.3.2.12, 6.3.2.17
   H(+) + dihydrofolate(2-) + ADP + phosphate <-> ATP + L-glutamate + 7,8-dihydropteroate  (intracellular)
   Genes: BN112_0413

7. 2-amino-4-hydroxy-6-hydroxymethyl-7,8-dihydropteridine-diphosphate:4-aminobenzoate 2-amino-4-hydroxydihydropteridine-6-methenyltransferase (MNXR55231_i), EC 2.5.1.15
   2-Amino-4-hydroxy-6-hydroxymethyl-7,8-dihydropteridine diphosphate + 4-aminobenzoate <-> diphosphate(3-) + 7,8-dihydropteroate  (intracellular)
   Genes: BN112_1999

8. 2-amino-4-hydroxy-6-hydroxymethyl-7,8-dihydropteridine:4-aminobenzoate 2-amino-4-hydroxydihydropteridine-6-methenyltransferase (MNXR1587_i), EC 2.5.1.15
   H2O + 7,8-dihydropteroate <-> 4-aminobenzoate + 2-amino-6-(hydroxymethyl)-7,8-dihydropteridin-4-ol  (intracellular)
   Genes: BN112_1999

9. ATP:2-amino-4-hydroxy-6-hydroxymethyl-7,8-dihydropteridine 6'-pyrophosphotransferase (MNXR55638_i), EC 2.7.6.3
   H(+) + 2-Amino-4-hydroxy-6-hydroxymethyl-7,8-dihydropteridine diphosphate + AMP <-> ATP + 2-amino-6-(hydroxymethyl)-7,8-dihydropteridin-4-ol  (intracellular)
   Genes: BN112_4339

10. 2-amino-4-hydroxy-6-(D-erythro-1,2,3-trihydroxypropyl)-7,8-dihydropteridine glycolaldehyde-lyase (MNXR1567_i), EC 4.1.2.25
   7,8-dihydroneopterin <-> glycolaldehyde + 2-amino-6-(hydroxymethyl)-7,8-dihydropteridin-4-ol  (intracellular)
   Genes: BN112_3806

11. 4-amino-4-deoxychorismate pyruvate-lyase (MNXR467_i), EC 4.1.3.38
   H(+) + pyruvate + 4-aminobenzoate <-> 4-amino-4-deoxychorismate(1-)  (intracellular)
   Genes: BN112_4369 or BN112_4370

12. chorismate:L-glutamine aminotransferase (MNXR30623_i), EC 2.6.1.85
   chorismate(2-) + L-glutamine zwitterion <-> 4-amino-4-deoxychorismate(1-) + L-glutamate  (intracellular)
   Genes: BN112_4370

13. Tetrahydrofolyl-[Glu](n):L-glutamate gamma-ligase (ADP-forming) (MNXR36005_i), EC 6.3.2.17
   Tetrahydrofolyl-[Glu](n) + ATP + L-glutamate <-> Tetrahydrofolyl-[Glu](n) + ADP + phosphate  (intracellular)
   Genes: BN112_0413

14. Tetrahydrofolate:L-glutamate gamma-ligase (ADP-forming) (MNXR55940_i), EC 6.3.2.17
   ATP + (6S)-5,6,7,8-tetrahydrofolate + L-glutamate <-> a tetrahydrofolate-glutamate + ADP + phosphate  (intracellular)
   Genes: BN112_0413

15. GTP 8,9-lyase (cyclic pyranopterin monophosphate-forming) (MNXR61132_i), EC 4.1.99.18
   H2O + GTP <-> diphosphate(3-) + cyclic pyranopterin monophosphate hydrate  (intracellular)
   Genes: BN112_2129 or BN112_2134

16. R09395 (MNXR61133_i)
   cyclic pyranopterin monophosphate hydrate + 2 a sulfur acceptor <-> Molybdopterin  (intracellular)
   Genes: BN112_2130 or BN112_2131

17. 5,6,7,8-tetrahydrofolate:NADP+ oxidoreductase (MNXR14707_i), EC 1.5.1.3
   2 H(+) + 2 NADPH + folate <-> 2 NADP(+) + (6S)-5,6,7,8-tetrahydrofolate  (intracellular)
   Genes: BN112_2571

18. 7-aminomethyl-7-carbaguanine:NADP+ oxidoreductase (MNXR8748_i), EC 1.7.1.13
   3 H(+) + 7-cyano-7-deazaguanine + 2 NADPH <-> 7-ammoniomethyl-7-deazaguanine + 2 NADP(+)  (intracellular)
   Genes: BN112_1143

19. 7-carboxy-7-carbaguanine:ammonia ligase (ADP-forming) (MNXR19155_i), EC 6.3.4.20
   H(+) + H2O + 7-cyano-7-deazaguanine + ADP + phosphate <-> NH4(+) + ATP + 7-carboxy-7-deazaguanine  (intracellular)
   Genes: BN112_2992

20. 2-amino-4-hydroxy-6-(erythro-1,2,3-trihydroxypropyl) dihydropteridine triphosphate lyase (MNXR4511_i), EC 4.2.3.12
   H(+) + triphosphate(4-) + 6-pyruvoyl-5,6,7,8-tetrahydropterin <-> H(+) + 7,8-dihydroneopterin 3'-triphosphate(4-)  (intracellular)
   Genes: BN112_0878

21. 7,8-dihydroneopterin 3'-triphosphate acetaldehyde-lyase (6-carboxy-5,6,7,8-tetrahydropterin and triphosphate-forming) (MNXR19140_i), EC 4.1.2.50
   H(+) + H2O + 7,8-dihydroneopterin 3'-triphosphate(4-) <-> 2 H(+) + 6-carboxy-5,6,7,8-tetrahydropterin + triphosphate(4-) + acetaldehyde  (intracellular)
   Genes: BN112_0878

Genes: BN112_2571, BN112_4370, BN112_4369, BN112_0413, BN112_1999, BN112_4339, BN112_3806, BN112_0878, BN112_2129, BN112_2134, BN112_2130, BN112_2131, BN112_2992, BN112_1143